filtered-Reactions.tbl (DriesClose/Validation-PaRMMoSaHN): L-lactaldehyde degradation (anaerobic)
Organism: an organism or community that the file does not name
4 reactions and 3 genes.

reaction | equation | compartment | EC | gene rule | PMID
rxn01305_c0: 1,2-Ethanediol:NAD+ oxidoreductase | NAD + 1,2-Ethanediol ⇌ H+ + NADH + Glycolaldehyde | cytosol | 1.1.1.77 | HFBJIN_01535 or HFBJIN_08875 or HFBJIN_11365 | -
rxn01615_c0: Propane-1,2-diol:NAD+ oxidoreductase | NAD + 1,2-Propanediol ⇌ H+ + NADH + L-Lactaldehyde | cytosol | 1.1.1.77 | HFBJIN_01535 or HFBJIN_08875 or HFBJIN_11365 | -
rxn15317_c0: (S)-Propane-1,2-diol:NAD+ oxidoreductase | NAD + (2S)-propane-1,2-diol ⇌ H+ + NADH + L-Lactaldehyde | cytosol | 1.1.1.77 | HFBJIN_01535 or HFBJIN_08875 or HFBJIN_11365 | -
rxn02209_c0: (R)-Propane-1,2-diol:NAD+ oxidoreductase | NAD + (R)-1,2-Propanediol ⇌ H+ + NADH + D-Lactaldehyde | cytosol | 1.1.1.77 | HFBJIN_01535 or HFBJIN_08875 or HFBJIN_11365 | -

Genes: HFBJIN_01535, HFBJIN_08875, HFBJIN_11365